One subsystem of KB1 (AGStecher/OMM12-Resource), a genome-scale metabolic model of Enterococcus faecalis: 17 reactions and 2 genes.

1. ATP:2'-deoxy-5-hydroxymethylcytidine-5'-diphosphate phosphotransferase, EC 2.7.4.6
   ATP + 2'-Deoxy-5-hydroxymethylcytidine-5'-diphosphate ⇌ ADP + 2'-Deoxy-5-hydroxymethylcytidine-5'-triphosphate  (cytosol)

2. ATP:UDP phosphotransferase, EC 2.7.4.6
   ATP + UDP ⇌ ADP + UTP  (cytosol)

3. ATP:GDP phosphotransferase, EC 2.7.4.6
   ATP + GDP ⇌ ADP + GTP  (cytosol)

4. ATP:nucleoside-diphosphate phosphotransferase, EC 2.7.4.6
   ATP + NDP ⇌ ADP + NTP  (cytosol)

5. ATP:CDP phosphotransferase, EC 2.7.4.6
   ATP + CDP ⇌ ADP + CTP  (cytosol)

6. ATP:IDP phosphotransferase, EC 2.7.4.6
   ATP + IDP ⇌ ADP + ITP  (cytosol)

7. ATP:dTDP phosphotransferase, EC 2.7.4.6
   ATP + dTDP ⇌ ADP + TTP  (cytosol)

8. ATP:dIDP phosphotransferase, EC 2.7.4.6
   ATP + dIDP ⇌ ADP + dITP  (cytosol)

9. ATP:dADP phosphotransferase, EC 2.7.4.6
   ATP + dADP ⇌ ADP + dATP  (cytosol)

10. ATP:dGDP phosphotransferase, EC 2.7.4.6
   ATP + dGDP ⇌ ADP + dGTP  (cytosol)

11. ATP:dCDP phosphotransferase, EC 2.7.4.6
   ATP + dCDP ⇌ ADP + dCTP  (cytosol)

12. ATP:dUDP phosphotransferase, EC 2.7.4.6
   ATP + dUDP ⇌ ADP + dUTP  (cytosol)

13. 2'-Deoxyadenosine 5'-diphosphate:oxidized-thioredoxin 2'-oxidoreductase, EC 1.17.4.1
   ADP + trdrd → H2O + dADP + trdox  (cytosol)
   Genes: QQR11377_1 and QQR11378_1

14. 2'-Deoxyribonucleoside diphosphate:oxidized-thioredoxin 2'-oxidoreductase, EC 1.17.4.1
   H2O + trdox + 2'-Deoxyribonucleoside diphosphate ⇌ trdrd + Ribonucleoside diphosphate  (cytosol)
   Genes: QQR11377_1 and QQR11378_1

15. 2'-Deoxyguanosine 5'-diphosphate:oxidized-thioredoxin 2'-oxidoreductase, EC 1.17.4.1
   GDP + trdrd → H2O + dGDP + trdox  (cytosol)
   Genes: QQR11377_1 and QQR11378_1

16. 2'-Deoxyuridine 5'-diphosphate:oxidized-thioredoxin 2'-oxidoreductase, EC 1.17.4.1
   UDP + trdrd → H2O + dUDP + trdox  (cytosol)
   Genes: QQR11377_1 and QQR11378_1

17. 2'-Deoxycytidine diphosphate:oxidized-thioredoxin 2'-oxidoreductase, EC 1.17.4.1
   CDP + trdrd → H2O + dCDP + trdox  (cytosol)
   Genes: QQR11377_1 and QQR11378_1

Subsystem: adenosine deoxyribonucleotides de novo biosynthesis